SRR9275259.asm1 (Gibbons-Lab/2021_microbiome_course_data): Alternate Carbon and Nitrogen source, Amines and Polyamines Metabolism
Organism: an organism or community that the file does not name
8 reactions and 1 gene.
The model file names no subsystems; reactions are grouped by the subsystem or pathway that their identifiers have in BiGG, VMH, KEGG or MetaCyc, so a group may be only a fragment of its pathway.

1. Betaine-aldehyde dehydrogenase, EC 1.2.1.8
   Betaine aldehyde + H2O + NADP+ => Glycine betaine + 2 H+ + NADPH  (cytosol)
   Genes: k141_1527_18

2. CHOLINE-SULFATASE-RXN, EC 3.1.6.6
   Choline sulfate + H2O => Choline + H+ + Sulfate  (cytosol)

3. Creatinase
   Creatine cytosol + H2O => Sarcosine + Urea  (cytosol)

4. Sarcosine oxidase  tetrahydrofolate dependent
   O2 + Sarcosine + 5,6,7,8-Tetrahydrofolate => Glycine + Hydrogen peroxide + 5,10-Methylenetetrahydrofolate  (cytosol)

5. Carnitine 3 dehydrogenase
   L-Carnitine + NAD+ => 3 dehydrocarnitine + H+ + NADH  (cytosol)

6. 3 oxoacid CoA transferase  Succinyl CoA dehydrocarnitine
   3 dehydrocarnitine + Succinyl-CoA => 3 dehydrocarnitine coenzyme A + Succinate  (cytosol)

7. Glycine betaine CoA C acetyltransferase
   CoA + 3 dehydrocarnitine coenzyme A <=> Acetyl-CoA + Glycine betaine coenzyme A  (cytosol)

8. Glycine betaine CoA thioesterase
   Glycine betaine coenzyme A + H2O => CoA + Glycine betaine + H+  (cytosol)